L-methionine biosynthesis II (plants) in an organism or community that the file does not name
Subsystem of output_orthofinder_from_LF82 (PaulineGHG/aucomana), a genome-scale metabolic model of an organism or community that the file does not name. It holds 4 reactions and 5 genes.

reaction | equation | compartment | EC | gene rule | PMID
HOMOSERKIN-RXN: Homoserine kinase | L-homoserine + ATP -> H+ + O-phospho-L-homoserine + ADP | cytosol | - | EC042_0002 | -
CYSPH-RXN: Cystathionine gamma-synthase | L-cysteine + O-phospho-L-homoserine -> L-cystathionine + phosphate | cytosol | - | EC042_4313 | -
RXN-15131: Beta-cystathionase | L-cystathionine -> 2-aminoprop-2-enoate + L-homocysteine | cytosol | - | EC042_3297 | -
HOMOCYSMET-RXN: Methionine synthase | 5-methyltetrahydropteroyl tri-L-glutamate + L-homocysteine -> tetrahydropteroyl tri-L-glutamate + L-methionine | cytosol | - | EC042_4381 and EC042_0756 | -

Genes: EC042_4313, EC042_4381, EC042_0756, EC042_0002, EC042_3297